One subsystem of bacIII-FNE-F8_SEED_model (celawson87/reverseEcology), a genome-scale metabolic model of an organism or community that the file does not name: 7 reactions and 6 genes.
The model file names no subsystems; reactions are grouped by the subsystem or pathway that their identifiers have in BiGG, VMH, KEGG or MetaCyc, so a group may be only a fragment of its pathway.

1. 5-methyltetrahydrofolate:NADP+ oxidoreductase, EC 1.7.99.5
   NADP + 5-Methyltetrahydrofolate <-> H+ + 5-10-Methylenetetrahydrofolate + NADPH  (cytosol_0)
   Genes: bacIII-FNE-F8_CDS_9789

2. 5-methyltetrahydrofolate:NAD+ oxidoreductase, EC 1.5.1.20
   5-Methyltetrahydrofolate + NAD <-> H+ + NADH + 5-10-Methylenetetrahydrofolate  (cytosol_0)
   Genes: bacIII-FNE-F8_CDS_9789

3. 5,10-methylenetetrahydrofolate:NADP+ oxidoreductase, EC 1.5.1.5
   NADP + 5-10-Methylenetetrahydrofolate <-> 5-10-Methenyltetrahydrofolate + NADPH  (cytosol_0)
   Genes: bacIII-FNE-F8_CDS_8924 and bacIII-FNE-F8_CDS_8924

4. 5,10-Methenyltetrahydrofolate 5-hydrolase(decyclizing), EC 3.5.4.9
   H2O + 5-10-Methenyltetrahydrofolate <-> 10-Formyltetrahydrofolate + H+  (cytosol_0)
   Genes: bacIII-FNE-F8_CDS_8924 and bacIII-FNE-F8_CDS_8924

5. 5-Formyltetrahydrofolate cyclo-ligase (ADP-forming), EC 6.3.3.2
   ATP + 5-Formyltetrahydrofolate -> 5-10-Methenyltetrahydrofolate + Phosphate + ADP  (cytosol_0)
   Genes: bacIII-FNE-F8_CDS_7017

6. 5,6,7,8-Tetrahydrofolate:NADP+ oxidoreductase, EC 1.5.1.3
   NADP + Tetrahydrofolate <-> H+ + Dihydrofolate + NADPH  (cytosol_0)
   Genes: bacIII-FNE-F8_CDS_7184 or bacIII-FNE-F8_CDS_6991 or bacIII-FNE-F8_CDS_8300

7. Dihydrofolate:NADP+ oxidoreductase, EC 1.5.1.3
   NADP + Dihydrofolate <-> H+ + Folate + NADPH  (cytosol_0)
   Genes: bacIII-FNE-F8_CDS_7184 or bacIII-FNE-F8_CDS_6991 or bacIII-FNE-F8_CDS_8300

Subsystem: One carbon pool by folate